adenine and adenosine salvage V in an organism or community that the file does not name
Subsystem of filtered-Reactions.tbl (DriesClose/Validation-PaRMMoSaHN), a genome-scale metabolic model of an organism or community that the file does not name. It holds 13 reactions and 3 genes.

reaction | equation | compartment | EC | gene rule | PMID
Adenosine aminohydrolase | H2O + H+ + Adenosine → NH3 + Inosine | cytosol | 3.5.4.4 | KDHFCO_01595 | -
inosine:phosphate alpha-D-ribosyltransferase | Phosphate + Inosine ⇌ Ribose 1-phosphate + HYXN | cytosol | 2.4.2.1 | KDHFCO_08290 | -
Deoxyinosine:orthophosphate ribosyltransferase | Phosphate + Deoxyinosine ⇌ HYXN + deoxyribose-1-phosphate | cytosol | 2.4.2.2, 2.4.2.4 | KDHFCO_05560 or KDHFCO_08290 | -
Deoxyguanosine:orthophosphate ribosyltransferase | Phosphate + Deoxyguanosine ⇌ Guanine + deoxyribose-1-phosphate | cytosol | 2.4.2.2, 2.4.2.4 | KDHFCO_05560 or KDHFCO_08290 | -
guanosine:phosphate alpha-D-ribosyltransferase | Phosphate + Guanosine ⇌ Ribose 1-phosphate + Guanine | cytosol | 2.4.2.1 | KDHFCO_08290 | -
Adenosine:phosphate alpha-D-ribosyltransferase | Phosphate + Adenosine ⇌ Adenine + Ribose 1-phosphate | cytosol | 2.4.2.1 | KDHFCO_08290 | -
Deoxyadenosine:orthophosphate ribosyltransferase | Phosphate + Deoxyadenosine ⇌ Adenine + deoxyribose-1-phosphate | cytosol | 2.4.2.1 | KDHFCO_08290 | -
deoxyuridine:orthophosphate 2-deoxy-D-ribosyltransferase | Phosphate + Deoxyuridine ⇌ Uracil + deoxyribose-1-phosphate | cytosol | 2.4.2.2, 2.4.2.4 | KDHFCO_05560 or KDHFCO_08290 | -
purine-nucleoside:phosphate ribosyltransferase | Phosphate + Nebularine ⇌ Ribose 1-phosphate + Purine | cytosol | 2.4.2.1 | KDHFCO_08290 | -
N-Ribosylnicotinamide:orthophosphate ribosyltransferase | Phosphate + N-Ribosylnicotinamide → H+ + Ribose 1-phosphate + Nicotinamide | cytosol | 2.4.2.1 | KDHFCO_08290 | -
Nicotinate D-ribonucleoside:orthophosphate ribosyltransferase | Phosphate + Nicotinate D-ribonucleoside → H+ + Ribose 1-phosphate + Niacin | cytosol | 2.4.2.1 | KDHFCO_08290 | -
Xanthosine:orthophosphate ribosyltransferase | Phosphate + Xanthosine → Ribose 1-phosphate + XAN | cytosol | 2.4.2.1 | KDHFCO_08290 | -
Deoxyadenosine aminohydrolase | H2O + H+ + Deoxyadenosine → NH3 + Deoxyinosine | cytosol | 3.5.4.4 | KDHFCO_01595 | -